Cardiolipin Biosynthesis CL(i-15:0/i-17:0/21:0/23:0) (PW477887)

Organism: Homo sapiens
Category: Metabolic

Description:
Cardiolipin (CL) is an important component of the inner mitochondrial membrane where it constitutes about 20% of the total lipid composition. It is essential for the optimal function of numerous enzymes that are involved in mitochondrial energy metabolism (Wikipedia). Cardiolipin biosynthesis occurs mainly in the mitochondria, but there also exists an alternative synthesis route for CDP-diacylglycerol that takes place in the endoplasmic reticulum. This second route may supplement this pathway. All membrane-localized enzymes are coloured dark green in the image. First, dihydroxyacetone phosphate (or glycerone phosphate) from glycolysis is used by the cytosolic enzyme glycerol-3-phosphate dehydrogenase [NAD(+)] to synthesize sn-glycerol 3-phosphate. Second, the mitochondrial outer membrane enzyme glycerol-3-phosphate acyltransferase esterifies an acyl-group to the sn-1 position of sn-glycerol 3-phosphate to form 1-acyl-sn-glycerol 3-phosphate (lysophosphatidic acid or LPA). Third, the enzyme 1-acyl-sn-glycerol-3-phosphate acyltransferase converts LPA into phosphatidic acid (PA or 1,2-diacyl-sn-glycerol 3-phosphate) by esterifying an acyl-group to the sn-2 position of the glycerol backbone. PA is then transferred to the inner mitochondrial membrane to continue cardiolipin synthesis. Fourth, magnesium-dependent phosphatidate cytidylyltransferase catalyzes the conversion of PA into CDP-diacylglycerol. Fifth, CDP-diacylglycerol--glycerol-3-phosphate 3-phosphatidyltransferase synthesizes phosphatidylglycerophosphate (PGP). Sixth, phosphatidylglycerophosphatase and protein-tyrosine phosphatase dephosphorylates PGP to form phosphatidylglycerol (PG). Last, cardiolipin synthase catalyzes the synthesis of cardiolipin by transferring a phosphatidyl group from a second CDP-diacylglycerol to PG. It requires a divalent metal cation cofactor.

Reactions among these elements:
1. Dihydroxyacetone phosphate + NADH => Glycerol 3-phosphate + NAD; enzyme: Glycerol-3-phosphate dehydrogenase [NAD(+)], cytoplasmic (GPD1)
2. Isopentadecanoyl-CoA + Glycerol 3-phosphate => Coenzyme A + LysoPA(i-15:0/0:0); enzyme: Glycerol-3-phosphate acyltransferase

Proteins:
Glycerol-3-phosphate dehydrogenase [NAD(+)], cytoplasmic (GPD1, P21695); 1-Acyl-sn-glycerol-3-phosphate acyltransferase epsilon (AGPAT5, Q9NUQ2); Phosphatidate cytidylyltransferase 2 (CDS2, O95674); CDP-diacylglycerol--glycerol-3-phosphate 3-phosphatidyltransferase, mitochondrial (PGS1, Q32NB8); Phosphatidylglycerophosphatase and protein-tyrosine phosphatase 1 (PTPMT1, Q8WUK0); Cardiolipin synthase (CRLS1, Q9UJA2); Glycerol-3-phosphate acyltransferase

Genes in the diagram:
GPAM

Metabolites:
CDP-DG(i-15:0/i-17:0); Coenzyme A; Cytidine monophosphate; Cytidine triphosphate; Dihydroxyacetone phosphate; Glycerol 3-phosphate; Hydrogen Ion; Isoheptadecanoyl-CoA; Isopentadecanoyl-CoA; LysoPA(i-15:0/0:0); NAD; NADH; PA(i-15:0/i-17:0); PG(16:0/16:0); Phosphate; Pyrophosphate; Water

References:
PMID 16678169, PMID 21173190, PMID 22409430, PMID 18238778, PMID 16460752